One subsystem of 329854.497 (emmamglass/ProbioticsAndWomensHealth), a genome-scale metabolic model of Bacteroides intestinalis: 3 reactions and 4 genes.
The model file names no subsystems; reactions are grouped by the subsystem or pathway that their identifiers have in BiGG, VMH, KEGG or MetaCyc, so a group may be only a fragment of its pathway.
Gene identifiers with a prefix, such as bip:Bint_1411, appear to be sequence matches in KEGG and can belong to other species.

1. Estrone 3-sulfate sulfohydrolase, EC 3.1.6.1, 3.1.6.2
   Estrone 3-sulfate + H2O -> Estrone + Sulfate + H+  (cytosol)
   Genes: bip:Bint_1411 or rbc:BN938_1433 or phl:KKY_3091

2. 5alpha-pregnane-3,20-dione:NADP+ 5-oxidoreductase, EC 1.3.1.22, 1.3.1.30
   5alpha-Pregnane-3,20-dione + NADP <-> Progesterone + NADPH + H+  (cytosol)
   Genes: bis:DXK01_022185

3. 5alpha-Dihydrodeoxycorticosterone:NADP+ 5-oxidoreductase, EC 1.3.1.30
   DOC + NADPH + H+ <-> Allopregnane-21-ol-3,20-dione + NADP  (cytosol)
   Genes: bis:DXK01_022185

Subsystem: Steroid hormone biosynthesis